65058.66 (emmamglass/Bacterial_Pathogens_GENRE_Database): Pantothenate and CoA biosynthesis
Organism: Corynebacterium ulcerans
12 reactions and 12 genes.
The model file names no subsystems; reactions are grouped by the subsystem or pathway that their identifiers have in BiGG, VMH, KEGG or MetaCyc, so a group may be only a fragment of its pathway.
The model names genes by KEGG entries, such as cul:CULC22_00786. These are probably homologs, not this organism's own genes.

reaction | equation | compartment | EC | gene rule | PMID
ATP:pantothenate 4'-phosphotransferase | Pantetheine + ATP <=> Phosphopantetheine + ADP + H+ | cytosol | 2.7.1.33, 2.7.1.34 | cul:CULC22_00786 | -
Pantetheine-Phosphate Adenylyltransferase | ATP + Phosphopantetheine => PPi + Dephospho-CoA | cytosol | 2.7.7.3 | cul:CULC22_00992 | -
Dephospho-Coa Kinase | Dephospho-CoA + ATP => ADP + CoA + H+ | cytosol | 2.7.1.24 | cun:Cul210932_1038 | -
ATP:pantothenate 4'-phosphotransferase | PAN + ATP <=> 4-phosphopantothenate + ADP + H+ | cytosol | 2.7.1.33 | cul:CULC22_00786 | -
(R)-4'-Phosphopantothenate:L-Cysteine Ligase | 4-phosphopantothenate + CTP + L-Cysteine => PPi + CMP + 2 H+ + (R)-4'-Phosphopantothenoyl-L-cysteine | cytosol | 6.3.2.5 | cun:Cul210932_1291 | -
ATP:pantothenate 4'-phosphotransferase | N-Pantothenoylcysteine + ATP <=> (R)-4'-Phosphopantothenoyl-L-cysteine + ADP + H+ | cytosol | 2.7.1.33 | cul:CULC22_00786 | -
N-[(R)-4'-Phosphopantothenoyl]-L-cysteine carboxy-lyase | (R)-4'-Phosphopantothenoyl-L-cysteine + H+ => CO2 + Phosphopantetheine | cytosol | 4.1.1.36 | cun:Cul210932_1291 | -
Acetolactate Synthase | 2 Pyruvate + H+ => CO2 + ALCTT | cytosol | 2.2.1.6 | cul:CULC22_00953 or cul:CULC22_00952 | -
2,3-Dihydroxy-3-Methylbutanoate:Nadp+ Oxidoreductase (Isomerizing) | ALCTT + NADPH + H+ <=> 2,3-Dihydroxy-isovalerate + NADP | cytosol | 1.1.1.86 | cuc:CULC809_00939 | -
2,3-Dihydroxy-3-methylbutanoate hydro-lyase | 2,3-Dihydroxy-isovalerate => H2O + 3-Methyl-2-oxobutanoate | cytosol | 4.2.1.9 | cun:Cul210932_0978 | -
CoA:apo-[acyl-carrier-protein] pantetheinephosphotransferase | apo-ACP + CoA <=> ACP + Adenosine 3-5-bisphosphate | cytosol | 2.7.8.-, 2.7.8.7 | ahg:AHOG_18560 or cun:Cul210932_1824 or acti:UA75_21480 | -
(R)-Pantoate:NADP+ 2-oxidoreductase | Pantoate + NADP <=> 2-Dehydropantoate + NADPH + H+ | cytosol | 1.1.1.169 | cun:Cul210932_0837 | -